One subsystem of AGORA2 Salmonella enterica subsp enterica serovar Enteritidis str CDC 2010K 1594, a genome-scale metabolic model of Salmonella enterica subsp enterica serovar Enteritidis str CDC 2010K 1594, version 2.01: 13 reactions and 13 genes.

- D-ribulose 5-phosphate(2-) -> 3,4-dihydroxy-2-butanone 4-phosphate + Formate + H+ in the cytosol. 3,4-Dihydroxy-2-butanone-4-phosphate synthase (EC 4.1.99.12), encoded by 882874.3.1572_6.peg.
- 4-(1-D-Ribitylamino)-5-aminouracil + 3,4-dihydroxy-2-butanone 4-phosphate -> 6,7-Dimethyl-8-(1-D-ribityl)lumazine + 2 H2O + phosphate in the cytosol. riboflavin synthase (EC 2.5.1.9), encoded by 882874.3.922_8.peg.
- 2 6,7-Dimethyl-8-(1-D-ribityl)lumazine -> 4-(1-D-Ribitylamino)-5-aminouracil + Riboflavin in the cytosol. riboflavin synthase (EC 2.5.1.9), encoded by 882874.3.3427_10.peg.
- ATP + Riboflavin -> ADP + FMN + H+ in the cytosol. Riboflavin Kinase (EC 2.7.1.26), encoded by 882874.3.4152_19_17.peg.
- ATP + FMN + H+ -> FAD + Diphosphate in the cytosol. FMN Adenylyltransferase (EC 2.7.7.2), encoded by 882874.3.4152_19_17.peg.
- 2,5-Diamino-6-(ribosylamino)-4-(3H)-pyrimidinone 5-phosphate + H2O + H+ -> 5-Amino-6-(5-phosphoribosylamino)uracil + Ammonium in the cytosol. diaminohydroxyphosphoribosylaminopryrimidine deaminase (25drapp) (EC 3.5.4.26), encoded by 882874.3.923_2_5.peg.
- 5-Amino-6-(5-phosphoribosylamino)uracil + H+ + NADPH -> 5-Amino-6-(5-phosphoribitylamino)uracil + NADP+ in the cytosol. 5-amino-6-(5-phosphoribosylamino)uracil reductase (EC 1.1.1.193), encoded by 882874.3.923_2_5.peg.
- 5-Amino-6-(5-phosphoribitylamino)uracil + H2O -> 4-(1-D-Ribitylamino)-5-aminouracil + phosphate in the cytosol. pyrimidine phosphatase (EC 3.1.3.-), no gene assigned.
- 4 Fe2+ + 4 H+ + O2 -> 4 Fe3+ + 2 H2O in the cytosol. Ferroxidase (EC 1.16.3.1), encoded by SEEE1594_RS36025.
- GTP + 3 H2O -> 2,5-Diamino-6-hydroxy-4-(5-phosphoribosylamino)-pyrimidine + Formate + 2 H+ + Diphosphate in the cytosol. GTP cyclohydrolase II (EC 3.5.4.25), encoded by 882874.3.3753.peg.
- 2,5-Diamino-6-hydroxy-4-(5-phosphoribosylamino)-pyrimidine + H2O + H+ -> 5-Amino-6-(5-phosphoribosylamino)uracil + Ammonium in the cytosol. diaminohydroxyphosphoribosylaminopyrimidine deaminase (EC 3.5.4.26), encoded by SEEE1594_RS28485 and SEEE1594_RS28485.
- ATP + GTP -> AMP + Guanosine 3-diphosphate 5-triphosphate + H+ in the cytosol. GTP diphosphokinase (EC 2.7.6.5), encoded by SEEE1594_RS32775 or SEEE1594_RS42665.
- H2O + NMN -> phosphate + N-Ribosylnicotinamide in the cytosol. 5-Nucleotidase (dTMP) (EC 3.1.3.35, 3.1.3.5, 3.1.3.89), encoded by (SEEE1594_RS43680 or SEEE1594_RS24715) or SEEE1594_RS45435.

Subsystem: Vitamin B2 metabolism